One subsystem of Haemophilus_influenzae_Rd_KW20_SEED_model (yw595/SEED), a genome-scale metabolic model of Haemophilus influenzae Rd KW20: 7 reactions and 10 genes.

1. Shikimate:NADP+ 5-oxidoreductase, EC 1.1.1.282
   NADP + Shikimate ⇌ NADPH + H+ + 3-Dehydroshikimate  (cytosol)
   Genes: peg.576 and peg.625

2. Phosphoenolpyruvate:D-erythrose-4-phosphate, EC 4.1.2.15
   H2O + Phosphoenolpyruvate + D-Erythrose4-phosphate → Phosphate + H+ + DAHP  (cytosol)
   Genes: (peg.1098) or (peg.1230) or (peg.1474)

3. 2-Dehydro-3-deoxy-D-arabino-heptonate 7-phosphate phosphate-lyase, EC 4.2.3.4
   DAHP → Phosphate + H+ + 5-Dehydroquinate  (cytosol)
   Genes: peg.198

4. 3-Dehydroquinate hydro-lyase, EC 4.2.1.10
   5-Dehydroquinate → H2O + 3-Dehydroshikimate  (cytosol)
   Genes: peg.936

5. ATP:shikimate 3-phosphotransferase, EC 2.7.1.71
   ATP + Shikimate ⇌ ADP + 3-phosphoshikimate  (cytosol)
   Genes: peg.197

6. Phosphoenolpyruvate:3-phosphoshikimate, EC 2.5.1.19
   Phosphoenolpyruvate + 3-phosphoshikimate ⇌ Phosphate + H+ + 5-O--1-Carboxyvinyl-3-phosphoshikimate  (cytosol)
   Genes: peg.1509

7. 5-O-(1-Carboxyvinyl)-3-phosphoshikimate phosphate-lyase, EC 4.2.3.5
   5-O--1-Carboxyvinyl-3-phosphoshikimate → Phosphate + H+ + Chorismate  (cytosol)
   Genes: peg.186

Genes: peg.576, peg.625, peg.1509, peg.198, peg.936, peg.1098, peg.1230, peg.1474, peg.186, peg.197

Subsystem: Common Pathway For Synthesis of Aromatic Compounds (DAHP synthase to chorismate)